One subsystem of KBase model GCF_000177615.2, a genome-scale metabolic model of Candidatus Protofrankia datiscae: 3 reactions and 1 gene.
The model file names no subsystems; reactions are grouped by the subsystem or pathway that their identifiers have in BiGG, VMH, KEGG or MetaCyc, so a group may be only a fragment of its pathway.

reaction | equation | compartment | EC | gene rule | PMID
salicylate,NADH:oxygen oxidoreductase (1-hydroxylating,decarboxylating) | NADH + O2 + 2 H+ + 3-Methylsalicylate -> H2O + NAD + CO2 + 3-Methylcatechol | cytosol | 1.14.13.1 | FSYMDG_RS01060 | -
salicylate,NADH:oxygen oxidoreductase (1-hydroxylating,decarboxylating) | NADH + O2 + 2 H+ + m-Cresotic acid -> H2O + NAD + CO2 + 4-Methylcatechol | cytosol | 1.14.13.1 | FSYMDG_RS01060 | -
salicylate,NADH:oxygen oxidoreductase (1-hydroxylating,decarboxylating) | NADH + O2 + 2 H+ + 4-Hydroxymethylsalicylate -> H2O + NAD + CO2 + 4-Hydroxymethylcatechol | cytosol | 1.14.13.1 | FSYMDG_RS01060 | -

Subsystem: Naphthalene degradation